Pyrimidine metabolism in Novosphingobium aromaticivorans DSM 12444
Subsystem of EMBL GEMs Novosphingobium aromaticivorans DSM 12444, a genome-scale metabolic model of Novosphingobium aromaticivorans DSM 12444. It holds 4 reactions and 2 genes.
The model file names no subsystems; reactions are grouped by the subsystem or pathway that their identifiers have in BiGG, VMH, KEGG or MetaCyc, so a group may be only a fragment of its pathway.

1. DCMP deaminase (DCMPDA), EC 3.5.4.12
   DCMP + H+ + H2O <=> DUMP + Ammonium  (cytosol)

2. DCTP deaminase (DCTPD2), EC 3.5.4.13
   CTP + H+ + H2O => Ammonium + UTP  (cytosol)
   Genes: WP_011443809.1

3. Nucleoside-triphosphatase (UTP) (NTP7), EC 3.6.1.5
   H2O + UTP => H+ + Phosphate + UDP  (cytosol)
   Genes: WP_011446353.1

4. Pyruvate kinase(5) (PYK5), EC 2.7.1.40
   H+ + IDP + Phosphoenolpyruvate => ITP + Pyruvate  (cytosol)